Valine, leucine, and isoleucine metabolism in Cutibacterium acnes HL053PA1
Subsystem of AGORA2 Cutibacterium acnes HL053PA1, a genome-scale metabolic model of Cutibacterium acnes HL053PA1, version 2.01. It holds 32 reactions and 28 genes.

1. 3-methylbutanoyl-CoA:enzyme N6-(dihydrolipoyl)lysine (3MEBCOADH), EC 2.3.1.168
   dihydrolipoamide + Isovaleryl-CoA <=> S-(2-Methylbutanoyl)-dihydrolipoamide + CoA  (cytosol)
   Genes: HMPREF9564_RS09410 or HMPREF9564_RS04085

2. (S)-2-methylbutanoyl-CoA:enzyme N6-(dihydrolipoyl)lysine S-(2-methylbutanoyl)transferase (2MEBCOADH), EC 2.3.1.168
   2-methylbutanoyl-CoA(4-) + dihydrolipoamide <=> S-(2-Methylbutanoyl)-dihydrolipoamide + CoA  (cytosol)
   Genes: HMPREF9564_RS09410 or HMPREF9564_RS04085

3. acyl-CoA dehydrogenase (Isobutiryl-CoA) (ACOADH2), EC 1.3.8.1
   2 isobutyryl-CoA(4-) + O2 => 2 2-Methylprop-2-enoyl-CoA + 2 H2O  (cytosol)
   Genes: HMPREF9564_RS11490

4. (2S)-alpha-Leucine 2,3-aminomutase (ALAM)
   L-leucine <=> (3R)-beta-Leucine  (cytosol)
   Genes: HMPREF9564_RS04925 or WP_002520105.1 or HMPREF9564_RS03105 or WP_002520436.1

5. 2-methylpropanoyl-coa[c]:enzyme N6-(dihydrolipoyl)lysine (DHLCOALT), EC 2.3.1.168
   dihydrolipoamide + isobutyryl-CoA(4-) <=> S-(2-Methylpropanoyl)-dihydrolipoamide + CoA  (cytosol)
   Genes: HMPREF9564_RS09410 or HMPREF9564_RS04085

6. Isoleucine Transaminase (ILETA), EC 2.6.1.42
   2-Oxoglutarate + L-isoleucine <=> 3-methyl-2-oxopentanoate + L-glutamate  (cytosol)
   Genes: 765066.3.2404_18.peg

7. 2-oxoisovalerate dehydrogenase (acylating; 3-methyl-2-oxopentanoate) (OIVD3), EC 1.2.1.25
   3-methyl-2-oxopentanoate + CoA + NAD+ => 2-methylbutanoyl-CoA(4-) + CO2 + NADH  (cytosol)

8. (S)-2-methylbutanoyl-CoA:oxygen 2,3-oxidoreductase (ACOAD20), EC 1.3.8.1
   2 2-methylbutanoyl-CoA(4-) + O2 => 2 2-methylcrotonoyl-CoA(4-) + 2 H2O  (cytosol)
   Genes: HMPREF9564_RS11490

9. Leucine Transaminase (LEUTA), EC 2.6.1.42, 2.6.1.6, 2.6.1.67
   2-Oxoglutarate + L-leucine <=> 4-methyl-2-oxopentanoate + L-glutamate  (cytosol)
   Genes: 765066.3.2404_18.peg

10. Valine Transaminase (VALTA), EC 2.6.1.42, 2.6.1.6
   2-Oxoglutarate + L-valine <=> 3-methyl-2-oxobutanoate + L-glutamate  (cytosol)
   Genes: 765066.3.2404_18.peg

11. 3-methyl-2-oxobutanoate synthase (3MOBS), EC 2.3.3.13, 4.1.3.12
   3-Carboxy-3-hydroxy-4-methylpentanoate + CoA + H+ <=> 3-methyl-2-oxobutanoate + Acetyl-CoA + H2O  (cytosol)
   Genes: 765066.3.1854.peg

12. (2R,3S)-3-methylmalate:NAD+ oxidoreductase (IPMD2)
   D-erythro-3-Methylmalate + NAD+ => 2-Oxobutanoate + CO2 + NADH  (cytosol)
   Genes: 765066.3.2402.peg

13. (S)-2-Aceto-2-hydroxybutanoate pyruvate-lyase (carboxylating) (ACHBPL), EC 2.2.1.6
   2-Oxobutanoate + Hydroxy ethyl Thiamin diphosphate <=> (S)-2-Aceto-2-hydroxybutanoate + Thiamine diphosphate  (cytosol)
   Genes: 765066.3.2398_6.peg or 765066.3.2399_7.peg

14. (S)-2-Aceto-2-hydroxybutanoate isomerase (2AHBUTI), EC 1.1.1.86, 5.4.99.3
   (S)-2-Aceto-2-hydroxybutanoate <=> (R)-3-Hydroxy-3-methyl-2-oxopentanoate  (cytosol)
   Genes: (HMPREF9564_RS00360 or WP_002516503.1) or (WP_002516503.1 or HMPREF9564_RS00360)

15. (R)-2,3-Dihydroxy-3-methylpentanoate:NADP+ oxidoreductase (23DHMPO), EC 1.1.1.86
   (R)-2,3-Dihydroxy-3-methylpentanoate + NADP+ <=> (R)-3-Hydroxy-3-methyl-2-oxopentanoate + H+ + NADPH  (cytosol)
   Genes: (HMPREF9564_RS00360 or WP_002516503.1) or (HMPREF9564_RS00360 or WP_002516503.1)

16. ketol-acid reductoisomerase (2-Acetolactate) (KARA2), EC 1.1.1.86
   (S)-2-Aceto-2-hydroxybutanoate + H+ + NADPH <=> (R)-2,3-Dihydroxy-3-methylpentanoate + NADP+  (cytosol)
   Genes: 765066.3.2400.peg

17. pyruvatethiamin diphosphate acetaldehydetransferase (ACLS_a), EC 2.2.1.6
   H+ + Pyruvate + Thiamine diphosphate => CO2 + Hydroxy ethyl Thiamin diphosphate  (cytosol)
   Genes: ((HMPREF9564_RS00365 or WP_002516510.1) and HMPREF9564_RS00370) or HMPREF9564_RS02685 or (HMPREF9564_RS09400 and HMPREF9564_RS09405)

18. 2-Acetolactate pyruvate-lyase (carboxylating) (ACLS_b), EC 2.2.1.6
   (S)-2-Acetolactate + Thiamine diphosphate <=> Hydroxy ethyl Thiamin diphosphate + Pyruvate  (cytosol)
   Genes: 765066.3.2398_6.peg or 765066.3.2399_7.peg

19. Lipoamide synthase (LPAMS), EC 1.2.4.1
   S-Acetyldihydrolipoamide + Thiamine diphosphate => Hydroxy ethyl Thiamin diphosphate + lipoamide  (cytosol)
   Genes: HMPREF9564_RS02685 or (HMPREF9564_RS09405 and HMPREF9564_RS09400)

20. 3-isopropylmalate dehydrogenase (EC 1.1.1.85) (IPMDr)
   3-Carboxy-2-hydroxy-4-methylpentanoate + NAD+ <=> 3-Carboxy-4-methyl-2-oxopentanoate + H+ + NADH  (cytosol)
   Genes: 765066.3.2402.peg

21. 2-Oxo-4-methyl-3-carboxypentanoate decarboxylation (OMCDC), EC 1.1.1.85
   3-Carboxy-4-methyl-2-oxopentanoate + H+ => 4-methyl-2-oxopentanoate + CO2  (cytosol)

22. 3-isopropylmalate dehydratase (IPPMIa), EC 4.2.1.33
   3-Carboxy-2-hydroxy-4-methylpentanoate <=> 2-Isopropylmaleate + H2O  (cytosol)
   Genes: 765066.3.2409_15.peg or 765066.3.2410_15.peg or 765066.3.2411_16.peg

23. 2-isopropylmalate hydratase (IPPMIb), EC 4.2.1.33
   2-Isopropylmaleate + H2O <=> 3-Carboxy-3-hydroxy-4-methylpentanoate  (cytosol)
   Genes: 765066.3.2409_15.peg or 765066.3.2410_15.peg or 765066.3.2411_16.peg

24. ketol-acid reductoisomerase (2,3-dihydroxy-3-methylbutanoate) (KARA1), EC 1.1.1.86
   (R)-2,3-Dihydroxy-3-methylbutanoate + NADP+ <=> (S)-2-Acetolactate + H+ + NADPH  (cytosol)
   Genes: 765066.3.2400.peg

25. (S)-2-Acetolactate isomerase (ALACI), EC 5.4.99.3, 1.1.1.86
   (S)-2-Acetolactate <=> 2-Oxo-3-hydroxyisovalerate  (cytosol)
   Genes: 765066.3.2400.peg

26. ketol-acid reductoisomerase (2,3-dihydroxy-3-methylbutanoate) (KARA3), EC 1.1.1.86
   (R)-2,3-Dihydroxy-3-methylbutanoate + NADP+ <=> 2-Oxo-3-hydroxyisovalerate + H+ + NADPH  (cytosol)
   Genes: 765066.3.2400.peg

27. Methylmalonyl Coenzyme A Decarboxylase (MMCD), EC 4.1.1.9
   H+ + (S)-methylmalonyl-CoA(5-) => CO2 + Propanoyl-CoA  (cytosol)

28. (2R,3S)-2-methylmalyl-CoA hydro-lyase (2-methylfumaryl-CoA-forming) (MMCOAHL)
   L-erythro-3-Methylmalyl-CoA <=> H2O + H+ + Mesaconyl-CoA  (cytosol)
   Genes: WP_002515985.1

29. methylmalonate-semialdehyde dehydrogenase (MMSAD1), EC 1.2.1.27
   2-methyl-3-oxopropanoate + CoA + NAD+ => CO2 + NADH + Propanoyl-CoA  (cytosol)
   Genes: HMPREF9564_RS08295

30. methylmalonate-semialdehyde dehydrogenase (propanol) (MMSAD2), EC 1.2.1.27
   CoA + NAD+ + Propanal => H+ + NADH + Propanoyl-CoA  (cytosol)
   Genes: HMPREF9564_RS00615

31. methylmalonate-semialdehyde dehydrogenase (malonic semialdehyde) (MMSAD3), EC 1.2.1.27
   CoA + 3-oxopropanoate + NAD+ => Acetyl-CoA + CO2 + NADH  (cytosol)
   Genes: HMPREF9564_RS08295

32. L-Valine carboxy-lyase (VALCL)
   H+ + L-valine <=> CO2 + Isobutylamine  (cytosol)
   Genes: WP_002520241.1

Genes: HMPREF9564_RS00360, WP_002516503.1, HMPREF9564_RS09410, HMPREF9564_RS04085, 765066.3.1854.peg, 765066.3.2398_6.peg, 765066.3.2399_7.peg, HMPREF9564_RS00365, WP_002516510.1, HMPREF9564_RS00370, HMPREF9564_RS02685, HMPREF9564_RS09400, HMPREF9564_RS09405, HMPREF9564_RS11490, 765066.3.2400.peg, HMPREF9564_RS04925, WP_002520105.1, HMPREF9564_RS03105, WP_002520436.1, 765066.3.2404_18.peg, 765066.3.2402.peg, 765066.3.2409_15.peg, 765066.3.2410_15.peg, 765066.3.2411_16.peg, WP_002515985.1, HMPREF9564_RS08295, HMPREF9564_RS00615, WP_002520241.1